One subsystem of AGORA2 Escherichia coli O104 H4 str Ec11 4984, a genome-scale metabolic model of Escherichia coli O104 H4 str Ec11 4984, version 2.01: 3 reactions and 9 genes.

reaction | equation | compartment | EC | gene rule | PMID
Superoxide Dismutase | 2 H+ + 2 superoxide -> Hydrogen peroxide + O2 | cytosol | 1.15.1.1 | BAE68_RS15500 or (WP_000007283.1 or BAE68_RS02105) or BAE68_RS02055 or WP_001297064.1 or WP_001296937.1 | -
hydrogen peroxide reductase (thioredoxin) | Hydrogen peroxide + Reduced thioredoxin -> 2 H2O + Oxidized thioredoxin | cytosol | 1.11.1.7 | BAE68_RS14805 | -
Hydrogen-Peroxide:Hydrogen-Peroxide Oxidoreductase Ec:1.11.1.6 | 2 Hydrogen peroxide -> 2 H2O + O2 | cytosol | 1.11.1.6 | (BAE68_RS02775 or BAE68_RS15710) or (BAE68_RS02775 or BAE68_RS15710) | -

Genes: BAE68_RS15500, WP_000007283.1, BAE68_RS02105, BAE68_RS02055, WP_001297064.1, WP_001296937.1, BAE68_RS14805, BAE68_RS02775, BAE68_RS15710

Subsystem: ROS detoxification